A KEGG organism pathway
Organism: Burkholderia thailandensis MSMB59 (Prokaryotes > Bacteria > Betaproteobacteria > Burkholderia)
Derived from the reference map by orthology, which does not show that the pathway is active here.
Only part of this genome's gene assignments is listed here. (part 1 of 3)

[Reaction sequence 1]
1) Benzoate <=> (1R,6S)-1,6-Dihydroxycyclohexa-2,4-diene-1-carboxylate. Benzoate + NADH + H+ + Oxygen <=> (1R,6S)-1,6-Dihydroxycyclohexa-2,4-diene-1-carboxylate + NAD+ (R05621, EC 1.14.12.10). Catalysed by benzoate/toluate 1,2-dioxygenase subunit alpha: benA (BTHA_4618); benzoate/toluate 1,2-dioxygenase subunit beta: benB (BTHA_4619); benzoate/toluate 1,2-dioxygenase reductase component: benC (BTHA_4620).
2) (1R,6S)-1,6-Dihydroxycyclohexa-2,4-diene-1-carboxylate <=> Catechol. (1R,6S)-1,6-Dihydroxycyclohexa-2,4-diene-1-carboxylate + NAD+ <=> Catechol + NADH + CO2 + H+ (R00813, EC 1.3.1.25). Catalysed by dihydroxycyclohexadiene carboxylate dehydrogenase: BTHA_4621.
3) New starting compound: Toluate <=> cis-1,2-Dihydroxy-4-methylcyclohexa-3,5-diene-1-carboxylate. Toluate + Oxygen + NADH + H+ <=> cis-1,2-Dihydroxy-4-methylcyclohexa-3,5-diene-1-carboxylate + NAD+ (R05290, EC 1.14.12.-). Catalysed by benzoate/toluate 1,2-dioxygenase subunit alpha: benA; benzoate/toluate 1,2-dioxygenase subunit beta: benB; benzoate/toluate 1,2-dioxygenase reductase component: benC.
4) cis-1,2-Dihydroxy-4-methylcyclohexa-3,5-diene-1-carboxylate <=> 4-Methylcatechol. cis-1,2-Dihydroxy-4-methylcyclohexa-3,5-diene-1-carboxylate + NAD+ <=> 4-Methylcatechol + CO2 + NADH + H+ (R05292, EC 1.3.1.67). Catalysed by dihydroxycyclohexadiene carboxylate dehydrogenase: BTHA_4621.
5) New starting compound: o-Toluate <=> 1,2-Dihydroxy-6-methylcyclohexa-3,5-dienecarboxylate. o-Toluate + Oxygen + NADH + H+ <=> 1,2-Dihydroxy-6-methylcyclohexa-3,5-dienecarboxylate + NAD+ (R05428, EC 1.14.12.-). Catalysed by benzoate/toluate 1,2-dioxygenase subunit alpha: benA; benzoate/toluate 1,2-dioxygenase subunit beta: benB; benzoate/toluate 1,2-dioxygenase reductase component: benC.
6) 1,2-Dihydroxy-6-methylcyclohexa-3,5-dienecarboxylate <=> 2,3-Dihydroxytoluene. 1,2-Dihydroxy-6-methylcyclohexa-3,5-dienecarboxylate + NAD+ <=> 2,3-Dihydroxytoluene + NADH + CO2 + H+ (R05314, EC 1.3.1.68). Catalysed by dihydroxycyclohexadiene carboxylate dehydrogenase: BTHA_4621.
7) New starting compound: m-Methylbenzoate <=> 1,6-Dihydroxy-5-methylcyclohexa-2,4-dienecarboxylate. m-Methylbenzoate + NADH + Oxygen + H+ <=> 1,6-Dihydroxy-5-methylcyclohexa-2,4-dienecarboxylate + NAD+ (R05665, EC 1.14.12.-). Catalysed by benzoate/toluate 1,2-dioxygenase subunit alpha: benA; benzoate/toluate 1,2-dioxygenase subunit beta: benB; benzoate/toluate 1,2-dioxygenase reductase component: benC.
8) 1,6-Dihydroxy-5-methylcyclohexa-2,4-dienecarboxylate <=> 2,3-Dihydroxytoluene. 1,6-Dihydroxy-5-methylcyclohexa-2,4-dienecarboxylate + NAD+ <=> 2,3-Dihydroxytoluene + CO2 + NADH + H+ (R05309, EC 1.3.1.-). Catalysed by dihydroxycyclohexadiene carboxylate dehydrogenase: BTHA_4621.

[Reaction sequence 2]
1) Oxaloacetate + Propanoyl-CoA <=> 2-Methylcitrate. 2-Methylcitrate + CoA <=> Propanoyl-CoA + Oxaloacetate + H2O (R00931, EC 2.3.3.5). Catalysed by 2-methylcitrate synthase: BTHA_5282.
2) 2-Methylcitrate <=> 2-Methyl-trans-aconitate. 2-Methylcitrate <=> 2-Methyl-trans-aconitate + H2O (R11263, EC 4.2.1.117). Catalysed by 2-methylcitrate dehydratase (2-methyl-trans-aconitate forming): acnD (BTHA_5283).
3) 2-Methyl-trans-aconitate <=> (Z)-But-2-ene-1,2,3-tricarboxylate (R11264, EC 5.3.3.-). Catalysed by 2-methylaconitate isomerase: prpF (BTHA_5284).
  Alternative to steps 2-3: 2-Methylcitrate <=> (Z)-But-2-ene-1,2,3-tricarboxylate. 2-Methylcitrate <=> (Z)-But-2-ene-1,2,3-tricarboxylate + H2O (R04424, EC 4.2.1.79). Catalysed by 2-methylcitrate dehydratase: prpD (BTHA_4438), BTHA_5231.
4) (Z)-But-2-ene-1,2,3-tricarboxylate <=> (2S,3R)-3-Hydroxybutane-1,2,3-tricarboxylate. (2S,3R)-3-Hydroxybutane-1,2,3-tricarboxylate <=> (Z)-But-2-ene-1,2,3-tricarboxylate + H2O (R04425, EC 4.2.1.99). Catalysed by aconitate hydratase A / 2-methylisocitrate dehydratase: acnA (BTHA_4439).
5) (2S,3R)-3-Hydroxybutane-1,2,3-tricarboxylate <=> Succinate. (2S,3R)-3-Hydroxybutane-1,2,3-tricarboxylate <=> Pyruvate + Succinate (R00409, EC 4.1.3.30). Catalysed by isocitrate/methylisocitrate lyase: aceA (BTHA_1837); methylisocitrate lyase: prpB (BTHA_5281).
6) Succinate <=> Fumarate. Quinone + Succinate <=> Hydroquinone + Fumarate (R02164, EC 1.3.5.1). Catalysed by succinate dehydrogenase flavoprotein subunit: sdhA (BTHA_4431); succinate dehydrogenase iron-sulfur subunit: BTHA_4726; succinate dehydrogenase cytochrome b subunit: sdhC (BTHA_4433); succinate dehydrogenase membrane anchor subunit: sdhD (BTHA_4432).
7) Fumarate <=> (S)-Malate. (S)-Malate <=> Fumarate + H2O (R01082, EC 4.2.1.2). Catalysed by fumarate hydratase, class I: BTHA_5458; fumarate hydratase, class II: fumC (BTHA_1470).
8) (S)-Malate <=> Oxaloacetate. (S)-Malate + NAD+ <=> Oxaloacetate + NADH + H+ (R00342, EC 1.1.1.37). Catalysed by malate dehydrogenase: mdh (BTHA_3580), mdh (BTHA_4435).

[Reaction sequence 3]
1) beta-D-Glucose 6-phosphate <=> D-Glucono-1,5-lactone 6-phosphate. beta-D-Glucose 6-phosphate + NADP+ <=> D-Glucono-1,5-lactone 6-phosphate + NADPH + H+ (R02736, EC 1.1.1.363, 1.1.1.49). Catalysed by glucose-6-phosphate 1-dehydrogenase: zwf (BTHA_1337). Alternatively: beta-D-Glucose 6-phosphate + NAD+ <=> D-Glucono-1,5-lactone 6-phosphate + NADH + H+ (R10907, EC 1.1.1.363). Catalysed by glucose-6-phosphate 1-dehydrogenase: zwf.
2) D-Glucono-1,5-lactone 6-phosphate <=> 6-Phospho-D-gluconate. D-Glucono-1,5-lactone 6-phosphate + H2O <=> 6-Phospho-D-gluconate (R02035, EC 3.1.1.31). Catalysed by 6-phosphogluconolactonase: BTHA_1335; 6-phosphogluconolactonase: BTHA_2939.
3) 6-Phospho-D-gluconate <=> D-Ribulose 5-phosphate. 6-Phospho-D-gluconate + NADP+ <=> D-Ribulose 5-phosphate + CO2 + NADPH + H+ (R01528, EC 1.1.1.44). Catalysed by 6-phosphogluconate dehydrogenase: gnd (BTHA_4462). Alternatively: 6-Phospho-D-gluconate + NAD+ <=> D-Ribulose 5-phosphate + CO2 + NADH + H+ (R10221, EC 1.1.1.343). Catalysed by 6-phosphogluconate dehydrogenase: gnd.

[Reaction sequence 4]
1) 3,4-Dihydroxyphenylacetate <=> 2-Hydroxy-5-carboxymethylmuconate semialdehyde. 3,4-Dihydroxyphenylacetate + Oxygen <=> 2-Hydroxy-5-carboxymethylmuconate semialdehyde (R03303, EC 1.13.11.15). Catalysed by 3,4-dihydroxyphenylacetate 2,3-dioxygenase: hpaD (BTHA_5723).
2) 2-Hydroxy-5-carboxymethylmuconate semialdehyde <=> 5-Carboxymethyl-2-hydroxymuconate. 2-Hydroxy-5-carboxymethylmuconate semialdehyde + NAD+ + H2O <=> 5-Carboxymethyl-2-hydroxymuconate + NADH + H+ (R04418, EC 1.2.1.60). Catalysed by 5-carboxymethyl-2-hydroxymuconic-semialdehyde dehydrogenase: hpaE (BTHA_5722).
3) 5-Carboxymethyl-2-hydroxymuconate <=> 5-Carboxy-2-oxohept-3-enedioate (R04379, EC 5.3.3.10). Catalysed by 5-carboxymethyl-2-hydroxymuconate isomerase: BTHA_5724.
4) 5-Carboxy-2-oxohept-3-enedioate <=> 2-Hydroxyhepta-2,4-dienedioate. 5-Carboxy-2-oxohept-3-enedioate <=> 2-Hydroxyhepta-2,4-dienedioate + CO2 (R04380, EC 4.1.1.68). Catalysed by 5-oxopent-3-ene-1,2,5-tricarboxylate decarboxylase / 2-hydroxyhepta-2,4-diene-1,7-dioate isomerase: hpaG (BTHA_5720), hpaG (BTHA_5721).
5) 2-Hydroxyhepta-2,4-dienedioate <=> 2-Oxohept-3-enedioate. 2-Oxohept-3-enedioate <=> 2-Hydroxyhepta-2,4-dienedioate (R04134, EC 5.3.3.-). Catalysed by 5-oxopent-3-ene-1,2,5-tricarboxylate decarboxylase / 2-hydroxyhepta-2,4-diene-1,7-dioate isomerase: hpaG.

[Reaction sequence 5]
1) beta-D-Glucose 6-phosphate <=> D-Glucono-1,5-lactone 6-phosphate. Reaction R02736 (zwf), as in step 1 of reaction sequence 3.
2) D-Glucono-1,5-lactone 6-phosphate <=> 6-Phospho-D-gluconate. Reaction R02035 (BTHA_1335, BTHA_2939), as in step 2 of reaction sequence 3.
3) 6-Phospho-D-gluconate <=> 2-Dehydro-3-deoxy-6-phospho-D-gluconate. 6-Phospho-D-gluconate <=> 2-Dehydro-3-deoxy-6-phospho-D-gluconate + H2O (R02036, EC 4.2.1.12). Catalysed by phosphogluconate dehydratase: edd (BTHA_1001).
4) 2-Dehydro-3-deoxy-6-phospho-D-gluconate <=> D-Glyceraldehyde 3-phosphate + Pyruvate (R05605, EC 4.1.2.14). Catalysed by 2-dehydro-3-deoxyphosphogluconate aldolase / (4S)-4-hydroxy-2-oxoglutarate aldolase: eda (BTHA_1002).

[Reaction sequence 6]
1) Sulfate <=> Adenylyl sulfate. ATP + Sulfate <=> Diphosphate + Adenylyl sulfate (R00529, EC 2.7.7.4). Catalysed by sulfate adenylyltransferase subunit 1: cysN (BTHA_3090); sulfate adenylyltransferase subunit 2: cysD (BTHA_1807), cysD (BTHA_3091).
2) Adenylyl sulfate <=> 3'-Phosphoadenylyl sulfate. ATP + Adenylyl sulfate <=> ADP + 3'-Phosphoadenylyl sulfate (R00509, EC 2.7.1.25). Catalysed by adenylylsulfate kinase: cysC (BTHA_1612), cysC (BTHA_1791), cysC (BTHA_4642).
3) 3'-Phosphoadenylyl sulfate <=> Sulfite. Thioredoxin + 3'-Phosphoadenylyl sulfate <=> Thioredoxin disulfide + Sulfite + Adenosine 3',5'-bisphosphate (R02021, EC 1.8.4.8). Catalysed by phosphoadenosine phosphosulfate reductase: BTHA_3092.
4) Sulfite <=> Hydrogen sulfide. Hydrogen sulfide + 3 NADP+ + 3 H2O <=> Sulfite + 3 NADPH + 3 H+ (R00858, EC 1.8.1.2). Catalysed by sulfite reductase (NADPH) hemoprotein beta-component: BTHA_3094.

[Reaction sequence 7]
1) Catechol <=> cis,cis-Muconate. Catechol + Oxygen <=> cis,cis-Muconate (R00817, EC 1.13.11.1). Catalysed by catechol 1,2-dioxygenase: catA (BTHA_4608).
2) cis,cis-Muconate <=> (S)-5-Oxo-2,5-dihydrofuran-2-acetate (R06989, EC 5.5.1.1). Catalysed by muconate cycloisomerase: catB (BTHA_4607).
3) (S)-5-Oxo-2,5-dihydrofuran-2-acetate <=> 2-Oxo-2,3-dihydrofuran-5-acetate (R06990, EC 5.3.3.4). Catalysed by muconolactone D-isomerase: catC (BTHA_4609).
4) 2-Oxo-2,3-dihydrofuran-5-acetate <=> 3-Oxoadipate. 2-Oxo-2,3-dihydrofuran-5-acetate + H2O <=> 3-Oxoadipate (R02991, EC 3.1.1.24). Catalysed by 3-oxoadipate enol-lactonase: pcaD (BTHA_5046).

[Reaction sequence 8 (genes listed for only part of it)]
1) D-Fructose 6-phosphate + D-Glyceraldehyde 3-phosphate <=> D-Erythrose 4-phosphate + D-Xylulose 5-phosphate. Reaction R01067.
2) D-Erythrose 4-phosphate + D-Fructose 6-phosphate <=> Sedoheptulose 7-phosphate + D-Glyceraldehyde 3-phosphate. Sedoheptulose 7-phosphate + D-Glyceraldehyde 3-phosphate <=> D-Erythrose 4-phosphate + D-Fructose 6-phosphate (R08575, EC 2.2.1.2). Catalysed by transaldolase: tal (BTHA_2953).
3) Sedoheptulose 7-phosphate + D-Glyceraldehyde 3-phosphate <=> D-Ribose 5-phosphate + D-Xylulose 5-phosphate. Reaction R01641.
4) D-Xylulose 5-phosphate <=> D-Ribulose 5-phosphate. D-Ribulose 5-phosphate <=> D-Xylulose 5-phosphate (R01529, EC 5.1.3.1). Catalysed by ribulose-phosphate 3-epimerase: rpe (BTHA_872).
5) D-Ribulose 5-phosphate <=> D-Ribose 5-phosphate. D-Ribose 5-phosphate <=> D-Ribulose 5-phosphate (R01056, EC 5.3.1.6). Catalysed by ribose 5-phosphate isomerase A: rpiA (BTHA_2391).

[Reaction sequence 9]
1) Nitrate <=> Nitrite. Nitrite + Acceptor + H2O <=> Nitrate + Reduced acceptor (R00798, EC 1.7.99.-). Catalysed by nitrate reductase / nitrite oxidoreductase, beta subunit: narH (BTHA_1657), narH (BTHA_3898); assimilatory nitrate reductase catalytic subunit: BTHA_3520; nitrate reductase gamma subunit: narI (BTHA_1655), narI (BTHA_3896).
2) Nitrite <=> Ammonia. Ammonia + 3 NAD+ + 2 H2O <=> Nitrite + 3 NADH + 3 H+ (R00787, EC 1.7.1.15, 1.7.1.4). Catalysed by nitrite reductase (NADH) large subunit: nirB (BTHA_3983); nitrite reductase (NADH) small subunit: nirD (BTHA_3982); nitrite reductase [NAD(P)H] small subunit: nirD (BTHA_3519); nitrite reductase [NAD(P)H] large subunit: nirB (BTHA_3518). Alternatively: Ammonia + 3 NADP+ + 2 H2O <=> Nitrite + 3 NADPH + 3 H+ (R00789, EC 1.7.1.4). Catalysed by nitrite reductase [NAD(P)H] small subunit: nirD; nitrite reductase [NAD(P)H] large subunit: nirB.

[Reaction sequence 10]
1) Anthranilate <=> Catechol. Anthranilate + Oxygen + NADH + H+ <=> Catechol + Ammonia + CO2 + NAD+ (R00823, EC 1.14.12.1). Catalysed by anthranilate 1,2-dioxygenase large subunit: BTHA_4604; anthranilate 1,2-dioxygenase small subunit: BTHA_4603; anthranilate 1,2-dioxygenase ferredoxin component: ndoA (BTHA_4602); anthranilate 1,2-dioxygenase ferredoxin reductase component: BTHA_4601. Alternatively: Anthranilate + Oxygen + NADPH + H+ <=> Catechol + Ammonia + CO2 + NADP+ (R00825, EC 1.14.12.1). Catalysed by anthranilate 1,2-dioxygenase large subunit: BTHA_4604; anthranilate 1,2-dioxygenase small subunit: BTHA_4603; anthranilate 1,2-dioxygenase ferredoxin component: ndoA; anthranilate 1,2-dioxygenase ferredoxin reductase component: BTHA_4601.

[Reaction sequence 11]
1) Acetyl-CoA <=> Acetyl phosphate. Acetyl-CoA + Orthophosphate <=> CoA + Acetyl phosphate (R00230, EC 2.3.1.8). Catalysed by phosphate acetyltransferase: BTHA_4672.
2) Acetyl phosphate <=> Acetate. ATP + Acetate <=> ADP + Acetyl phosphate (R00315, EC 2.7.2.1). Catalysed by acetate kinase: ackA (BTHA_4673).

[Reaction sequence 12 (genes listed for only part of it)]
1) beta-D-Glucose 6-phosphate <=> D-Glucono-1,5-lactone 6-phosphate. Reaction R02736 (zwf), as in step 1 of reaction sequence 3. Alternatively: Reaction R10907 (zwf), as in step 1 of reaction sequence 3.
2) D-Glucono-1,5-lactone 6-phosphate <=> 6-Phospho-D-gluconate. Reaction R02035 (BTHA_1335, BTHA_2939), as in step 2 of reaction sequence 3.
3) 6-Phospho-D-gluconate <=> D-Ribulose 5-phosphate. Reaction R01528 (gnd), as in step 3 of reaction sequence 3. Alternatively: Reaction R10221 (gnd), as in step 3 of reaction sequence 3.
4) D-Ribulose 5-phosphate <=> D-Xylulose 5-phosphate. Reaction R01529 (rpe), as in step 4 of reaction sequence 8.
5) From the product of step 3: D-Ribulose 5-phosphate <=> D-Ribose 5-phosphate. Reaction R01056 (rpiA), as in step 5 of reaction sequence 8.
6) D-Ribose 5-phosphate + D-Xylulose 5-phosphate <=> Sedoheptulose 7-phosphate + D-Glyceraldehyde 3-phosphate. Reaction R01641.
7) Sedoheptulose 7-phosphate + D-Glyceraldehyde 3-phosphate <=> D-Erythrose 4-phosphate + D-Fructose 6-phosphate. Reaction R08575 (tal), as in step 2 of reaction sequence 8.
8) D-Erythrose 4-phosphate + D-Xylulose 5-phosphate <=> D-Fructose 6-phosphate + D-Glyceraldehyde 3-phosphate. Reaction R01067.
9) D-Fructose 6-phosphate <=> alpha-D-Glucose 6-phosphate. alpha-D-Glucose 6-phosphate <=> D-Fructose 6-phosphate (R13199, EC 5.3.1.9). Catalysed by glucose-6-phosphate isomerase: BTHA_1965.
10) alpha-D-Glucose 6-phosphate <=> beta-D-Glucose 6-phosphate (R02739, EC 5.3.1.9). Catalysed by glucose-6-phosphate isomerase: BTHA_1965.

[Reaction sequence 13 (genes listed for only part of it)]
1) Acetyl-CoA <=> Pyruvate. Reaction R01196 or R10866.
2) Pyruvate <=> Phosphoenolpyruvate. ATP + Pyruvate + H2O <=> AMP + Phosphoenolpyruvate + Orthophosphate (R00199, EC 2.7.9.2). Catalysed by pyruvate, water dikinase: ppsA (BTHA_1885).
3) Phosphoenolpyruvate <=> Oxaloacetate. Orthophosphate + Oxaloacetate <=> H2O + Phosphoenolpyruvate + CO2 (R00345, EC 4.1.1.31). Catalysed by phosphoenolpyruvate carboxylase: BTHA_3038.
4) Oxaloacetate <=> (S)-Malate. Reaction R00342 (mdh), as in step 8 of reaction sequence 2.
5) (S)-Malate <=> Fumarate. Reaction R01082 (BTHA_5458, fumC), as in step 7 of reaction sequence 2.
6) Fumarate <=> Succinate. Reaction R02164 (sdhA, BTHA_4726, sdhC, sdhD), as in step 6 of reaction sequence 2.
7) Succinate <=> Succinyl-CoA. ATP + Succinate + CoA <=> ADP + Orthophosphate + Succinyl-CoA (R00405, EC 6.2.1.5). Catalysed by succinyl-CoA synthetase alpha subunit: sucD (BTHA_3325); succinyl-CoA synthetase beta subunit: sucC (BTHA_3326).
8) Succinyl-CoA <=> 2-Oxoglutarate. Reaction R01197.
9) 2-Oxoglutarate <=> Isocitrate. Isocitrate + NADP+ <=> 2-Oxoglutarate + CO2 + NADPH + H+ (R00267, EC 1.1.1.42). Catalysed by isocitrate dehydrogenase: icd (BTHA_3162).
10) Isocitrate <=> cis-Aconitate. Isocitrate <=> cis-Aconitate + H2O (R01900, EC 4.2.1.3). Catalysed by aconitate hydratase A / 2-methylisocitrate dehydratase: acnA.
11) cis-Aconitate <=> Citrate. Citrate <=> cis-Aconitate + H2O (R01325, EC 4.2.1.3). Catalysed by aconitate hydratase A / 2-methylisocitrate dehydratase: acnA.
12) Citrate <=> (3S)-Citryl-CoA. Reaction R01322.
13) (3S)-Citryl-CoA <=> Oxaloacetate + Acetyl-CoA. Reaction R00354.

[Reaction sequence 14 (genes listed for only part of it)]
1) CO2 + D-Ribulose 1,5-bisphosphate <=> 3-Phospho-D-glycerate. Reaction R00024.
2) 3-Phospho-D-glycerate <=> 3-Phospho-D-glyceroyl phosphate. ATP + 3-Phospho-D-glycerate <=> ADP + 3-Phospho-D-glyceroyl phosphate (R01512, EC 2.7.2.3). Catalysed by phosphoglycerate kinase: BTHA_3258.
3) 3-Phospho-D-glyceroyl phosphate <=> D-Glyceraldehyde 3-phosphate. D-Glyceraldehyde 3-phosphate + Orthophosphate + NAD+ <=> 3-Phospho-D-glyceroyl phosphate + NADH + H+ (R01061, EC 1.2.1.12). Catalysed by glyceraldehyde 3-phosphate dehydrogenase (phosphorylating): gap (BTHA_981).
4) D-Glyceraldehyde 3-phosphate <=> Glycerone phosphate (R01015, EC 5.3.1.1). Catalysed by triosephosphate isomerase (TIM): tpiA (BTHA_2853).
5) D-Glyceraldehyde 3-phosphate + Glycerone phosphate <=> D-Fructose 1,6-bisphosphate. D-Fructose 1,6-bisphosphate <=> Glycerone phosphate + D-Glyceraldehyde 3-phosphate (R01068, EC 4.1.2.13). Catalysed by fructose-bisphosphate aldolase, class II: fba (BTHA_3256).
6) D-Fructose 1,6-bisphosphate <=> D-Fructose 6-phosphate. D-Fructose 1,6-bisphosphate + H2O <=> D-Fructose 6-phosphate + Orthophosphate (R00762, EC 3.1.3.11). Catalysed by fructose-1,6-bisphosphatase I: BTHA_1390.
7) D-Fructose 6-phosphate + D-Glyceraldehyde 3-phosphate <=> D-Erythrose 4-phosphate + D-Xylulose 5-phosphate. Reaction R01067.
8) D-Erythrose 4-phosphate + Glycerone phosphate <=> Sedoheptulose 1,7-bisphosphate. Sedoheptulose 1,7-bisphosphate <=> Glycerone phosphate + D-Erythrose 4-phosphate (R01829, EC 4.1.2.13). Catalysed by fructose-bisphosphate aldolase, class II: fba.
9) From the product of step 7: D-Erythrose 4-phosphate + D-Fructose 6-phosphate <=> Sedoheptulose 7-phosphate + D-Glyceraldehyde 3-phosphate. Reaction R08575 (tal), as in step 2 of reaction sequence 8.
10) From the product of step 8: Sedoheptulose 1,7-bisphosphate <=> Sedoheptulose 7-phosphate. Reaction R01845.
11) Sedoheptulose 7-phosphate + D-Glyceraldehyde 3-phosphate <=> D-Ribose 5-phosphate + D-Xylulose 5-phosphate. Reaction R01641.
12) D-Ribose 5-phosphate <=> D-Ribulose 5-phosphate. Reaction R01056 (rpiA), as in step 5 of reaction sequence 8.
13) From the product of step 11: D-Xylulose 5-phosphate <=> D-Ribulose 5-phosphate. Reaction R01529 (rpe), as in step 4 of reaction sequence 8.
14) D-Ribulose 5-phosphate <=> D-Ribulose 1,5-bisphosphate. Reaction R01523.

[Reaction sequence 15 (genes listed for only part of it)]
1) Phenylacetic acid <=> Phenylacetyl-CoA. ATP + Phenylacetic acid + CoA <=> AMP + Diphosphate + Phenylacetyl-CoA (R02539, EC 6.2.1.30). Catalysed by phenylacetate-CoA ligase: paaF (BTHA_3796), paaF (BTHA_876).
2) Phenylacetyl-CoA <=> 2-(1,2-Epoxy-1,2-dihydrophenyl)acetyl-CoA. Phenylacetyl-CoA + Oxygen + NADPH + H+ <=> 2-(1,2-Epoxy-1,2-dihydrophenyl)acetyl-CoA + H2O + NADP+ (R09838, EC 1.14.13.149). Catalysed by ring-1,2-phenylacetyl-CoA epoxidase subunit PaaA: BTHA_646; ring-1,2-phenylacetyl-CoA epoxidase subunit PaaB: BTHA_645; ring-1,2-phenylacetyl-CoA epoxidase subunit PaaC: BTHA_644; ring-1,2-phenylacetyl-CoA epoxidase subunit PaaD: paaJ (BTHA_643); ring-1,2-phenylacetyl-CoA epoxidase subunit PaaE: BTHA_642.
3) 2-(1,2-Epoxy-1,2-dihydrophenyl)acetyl-CoA <=> 2-Oxepin-2(3H)-ylideneacetyl-CoA (R09837, EC 5.3.3.18). Catalysed by 2-(1,2-epoxy-1,2-dihydrophenyl)acetyl-CoA isomerase: paaB (BTHA_878).
4) 2-Oxepin-2(3H)-ylideneacetyl-CoA <=> 3-Oxo-5,6-dehydrosuberyl-CoA semialdehyde. Reaction R09836.
5) 3-Oxo-5,6-dehydrosuberyl-CoA semialdehyde <=> 3-Oxo-5,6-dehydrosuberyl-CoA. Reaction R09820.
6) 3-Oxo-5,6-dehydrosuberyl-CoA <=> 5-Carboxy-2-pentenoyl-CoA. 3-Oxo-5,6-dehydrosuberyl-CoA + CoA <=> 5-Carboxy-2-pentenoyl-CoA + Acetyl-CoA (R09839, EC 2.3.1.223). Catalysed by 2-(1,2-epoxy-1,2-dihydrophenyl)acetyl-CoA isomerase: paaB.
7) 5-Carboxy-2-pentenoyl-CoA <=> (3S)-3-Hydroxyadipyl-CoA. 5-Carboxy-2-pentenoyl-CoA + H2O <=> (3S)-3-Hydroxyadipyl-CoA (R06942, EC 4.2.1.17). Catalysed by enoyl-CoA hydratase: BTHA_881; 3-hydroxyacyl-CoA dehydrogenase / enoyl-CoA hydratase / 3-hydroxybutyryl-CoA epimerase: BTHA_477.
8) (3S)-3-Hydroxyadipyl-CoA <=> 3-Oxoadipyl-CoA. (3S)-3-Hydroxyadipyl-CoA + NAD+ <=> 3-Oxoadipyl-CoA + NADH + H+ (R06941, EC 1.1.1.157, 1.1.1.35). Catalysed by 3-hydroxybutyryl-CoA dehydrogenase: BTHA_4748; 3-hydroxyacyl-CoA dehydrogenase / enoyl-CoA hydratase / 3-hydroxybutyryl-CoA epimerase: BTHA_477.
9) 3-Oxoadipyl-CoA <=> Succinyl-CoA. Succinyl-CoA + Acetyl-CoA <=> CoA + 3-Oxoadipyl-CoA (R00829, EC 2.3.1.16, 2.3.1.174). Catalysed by acetyl-CoA acyltransferase: BTHA_3416; 3-oxoadipyl-CoA thiolase: pcaF (BTHA_5345), pcaF (BTHA_879).

[Reaction sequence 16 (genes listed for only part of it)]
1) Nitrate <=> Nitrite. Reaction R00798 (narH, BTHA_3520, narI), as in step 1 of reaction sequence 9.
2) Nitrite <=> Nitric oxide. Nitric oxide + H2O + Ferricytochrome c <=> Nitrite + Ferrocytochrome c + H+ (R00783, EC 1.7.2.1). Catalysed by nitrite reductase (NO-forming): BTHA_4151, nirK (BTHA_4216). Alternatively: Nitric oxide + H2O + Oxidized azurin <=> Nitrite + Reduced azurin + H+ (R00785, EC 1.7.2.1). Catalysed by nitrite reductase (NO-forming): BTHA_4151, nirK.
3) Nitric oxide <=> Nitrous oxide. Reaction R00294.
4) Nitrous oxide <=> Nitrogen. Nitrogen + 2 Ferricytochrome c + H2O <=> Nitrous oxide + 2 Ferrocytochrome c + 2 H+ (R02804, EC 1.7.2.4). Catalysed by nitrous-oxide reductase: nosZ (BTHA_2156).

[Further reactions]
  Acetyl-CoA <=> Malonyl-CoA. ATP + Acetyl-CoA + HCO3- <=> ADP + Orthophosphate + Malonyl-CoA (R00742, EC 6.4.1.2). Catalysed by acetyl-CoA carboxylase, biotin carboxylase subunit: accC (BTHA_949); acetyl-CoA carboxylase carboxyl transferase subunit alpha: accA (BTHA_1782), accA (BTHA_5777); acetyl-CoA carboxylase carboxyl transferase subunit beta: accD (BTHA_4411); acetyl-CoA carboxylase biotin carboxyl carrier protein: accB (BTHA_950).
  3-Hydroxypropionyl-CoA <=> Propenoyl-CoA. 3-Hydroxypropionyl-CoA <=> Propenoyl-CoA + H2O (R03045, EC 4.2.1.17). Catalysed by enoyl-CoA hydratase: BTHA_881; 3-hydroxyacyl-CoA dehydrogenase / enoyl-CoA hydratase / 3-hydroxybutyryl-CoA epimerase: BTHA_477.
  Crotonoyl-CoA <=> (S)-3-Hydroxybutanoyl-CoA. (S)-3-Hydroxybutanoyl-CoA <=> Crotonoyl-CoA + H2O (R03026, EC 4.2.1.17). Catalysed by enoyl-CoA hydratase: BTHA_881; 3-hydroxyacyl-CoA dehydrogenase / enoyl-CoA hydratase / 3-hydroxybutyryl-CoA epimerase: BTHA_477.
  (S)-3-Hydroxybutanoyl-CoA <=> Acetoacetyl-CoA. (S)-3-Hydroxybutanoyl-CoA + NAD+ <=> Acetoacetyl-CoA + NADH + H+ (R01975, EC 1.1.1.35). Catalysed by 3-hydroxyacyl-CoA dehydrogenase / enoyl-CoA hydratase / 3-hydroxybutyryl-CoA epimerase: BTHA_477; 3-hydroxyacyl-CoA dehydrogenase: BTHA_3417.
  Acetoacetyl-CoA <=> Acetyl-CoA. 2 Acetyl-CoA <=> CoA + Acetoacetyl-CoA (R00238, EC 2.3.1.16, 2.3.1.9). Catalysed by acetyl-CoA C-acetyltransferase: BTHA_1977, BTHA_2086, BTHA_89; acetyl-CoA acyltransferase: BTHA_3416.
  2-Hydroxymuconate <=> gamma-Oxalocrotonate (R03966, EC 5.3.2.6). Catalysed by 4-oxalocrotonate tautomerase: BTHA_4502, dmpI (BTHA_4760), dmpI (BTHA_5361).
  4-Hydroxy-2-oxopentanoate <=> Pyruvate + Acetaldehyde. Acetaldehyde + Pyruvate <=> 4-Hydroxy-2-oxopentanoate (R00750, EC 4.1.3.39). Catalysed by 4-hydroxy 2-oxovalerate aldolase: dmpG (BTHA_4520).
  Acetaldehyde <=> Acetyl-CoA. Acetaldehyde + CoA + NAD+ <=> Acetyl-CoA + NADH + H+ (R00228, EC 1.2.1.10). Catalysed by acetaldehyde dehydrogenase: BTHA_4521.
  2-Hydroxy-5-methyl-cis,cis-muconate <=> 2-Oxo-5-methyl-cis-muconate (R05389, EC 5.3.2.6). Catalysed by 4-oxalocrotonate tautomerase: BTHA_4502, dmpI.
  Acetoacetyl-CoA <=> (R)-3-Hydroxybutanoyl-CoA. (R)-3-Hydroxybutanoyl-CoA + NADP+ <=> Acetoacetyl-CoA + NADPH + H+ (R01977, EC 1.1.1.36). Catalysed by acetoacetyl-CoA reductase: phbB-1 (BTHA_2087), phbB-1 (BTHA_4631).
  Oxaloacetate + Acetyl-CoA <=> Citrate. Citrate + CoA <=> Acetyl-CoA + H2O + Oxaloacetate (R00351, EC 2.3.3.1, 2.3.3.5). Catalysed by citrate synthase: BTHA_3169, gltA (BTHA_4428); 2-methylcitrate synthase: BTHA_5282.
  Isocitrate <=> Oxalosuccinate. Isocitrate + NADP+ <=> Oxalosuccinate + NADPH + H+ (R01899, EC 1.1.1.42). Catalysed by isocitrate dehydrogenase: icd.

The pathway described above: Microbial metabolism in diverse environments - Burkholderia thailandensis MSMB59
KEGG pathway btv01120
Class: Pathway map
